One subsystem of Roseibacterium-elongatum (paromita98/RECONSTRUCTION-OF-GENOME-SCALE-METABOLIC-MODEL), a genome-scale metabolic model of Roseicyclus elongatus: 9 reactions and 4 genes.

1. N6-(1,2-dicarboxyethyl)AMP AMP-lyase (fumarate-forming), EC 4.3.2.2
   Adenylosuccinate <=> AMP + Fumarate  (cytosol)
   Genes: NZ_CP004372_1_3155580_3156869

2. 1-(5'-Phosphoribosyl)-5-amino-4-(N-succinocarboxamide)-imidazole AMP-lyase, EC 4.3.2.2
   SAICAR <=> H+ + Fumarate + AICAR  (cytosol)
   Genes: NZ_CP004372_1_3155580_3156869

3. 10-Formyltetrahydrofolate:5'-phosphoribosyl-5-amino-4-imidazolecarboxamide formyltransferase, EC 2.1.2.3
   10-Formyltetrahydrofolate + AICAR <=> Tetrahydrofolate + FAICAR  (cytosol)
   Genes: NZ_CP004372_1_796023_797597

4. IMP 1,2-hydrolase (decyclizing), EC 3.5.4.10
   H2O + IMP <=> FAICAR  (cytosol)
   Genes: NZ_CP004372_1_796023_797597

5. 5-amino-1-(5-phospho-D-ribosyl)imidazole:carbon-dioxide ligase (ADP-forming), EC 6.3.4.18
   ATP + H2CO3 + AIR => Phosphate + H+ + ADP + 5-phosphoribosyl-5-carboxyaminoimidazole  (cytosol)
   Genes: NZ_CP004372_1_1894464_1893451

6. 5-carboxyamino-1-(5-phospho-D-ribosyl)imidazole carboxymutase, EC 5.4.99.18
   5-phosphoribosyl-5-carboxyaminoimidazole <=> 5'-Phosphoribosyl-4-carboxy-5-aminoimidazole  (cytosol)

7. 1-(5-Phosphoribosyl)-5-amino-4-carboxyimidazole:L-aspartate ligase (ADP-forming), EC 6.3.2.6
   ATP + L-Aspartate + 5'-Phosphoribosyl-4-carboxy-5-aminoimidazole => Phosphate + H+ + ADP + SAICAR  (cytosol)
   Genes: NZ_CP004372_1_2467391_2468113

8. NCAIR synthetase and NCAIR mutase, EC 6.3.4.18
   ATP + H2CO3 + AIR => Phosphate + H+ + ADP + 5'-Phosphoribosyl-4-carboxy-5-aminoimidazole  (cytosol)
   Genes: NZ_CP004372_1_1894464_1893451

9. phosphoribosylaminoimidazole carboxylase (ATP-dependent), EC 6.3.4.18
   H2O + CO2 + ATP + AIR => Phosphate + 2 H+ + ADP + 5'-Phosphoribosyl-4-carboxy-5-aminoimidazole  (cytosol)
   Genes: NZ_CP004372_1_1894464_1893451

Subsystem: inosine-5'-phosphate biosynthesis I